# Tryptophan metabolism - Natrarchaeobaculum sulfurireducens AArc1
KEGG pathway nan00380
Organism: Natrarchaeobaculum sulfurireducens AArc1 (Prokaryotes > Archaea > Methanobacteriota > Natrarchaeobaculum)
Genes are placed on KEGG's reference pathway by orthology. The organism may not use every step.
Class: Metabolism > Amino acid metabolism

[Reactions]
- L-Tryptophan => Indole. L-Tryptophan + H2O <=> Indole + Pyruvate + Ammonia (R00673, EC 4.1.99.1). Catalysed by tryptophanase: AArc1_0008.
- 3-Hydroxyanthranilate => Cinnavalininate. 2 3-Hydroxyanthranilate + 4 Oxygen <=> Cinnavalininate + 2 Superoxide + 2 Hydrogen peroxide + 2 H+ (R02670, EC 1.11.1.21). Catalysed by catalase-peroxidase: AArc1_2205.
- Indole-3-acetaldehyde => Indole-3-acetate. Indole-3-acetaldehyde + NAD+ + H2O <=> Indole-3-acetate + NADH + H+ (R02678, EC 1.2.1.3). Catalysed by aldehyde dehydrogenase (NAD+): AArc1_2485.
- (Indol-3-yl)acetamide => Indole-3-acetate. (Indol-3-yl)acetamide + H2O <=> Indole-3-acetate + Ammonia (R03096, EC 3.5.1.4). Catalysed by amidase: AArc1_0617, AArc1_1832, AArc1_2872.
- 3-Hydroxykynurenamine => 4,8-Dihydroxyquinoline. 3-Hydroxykynurenamine + Oxygen <=> 4,8-Dihydroxyquinoline + Ammonia + Hydrogen peroxide (R04907, EC 1.4.3.4). Catalysed by monoamine oxidase: AArc1_2603.
- 2-Oxoadipate => Glutaryl-CoA. 2-Oxoadipate + CoA + NAD+ <=> Glutaryl-CoA + CO2 + NADH + H+ (R01933, EC 1.2.1.-). Catalysed by dihydrolipoyl dehydrogenase: AArc1_3381.
- Glutaryl-CoA => Crotonoyl-CoA. Glutaryl-CoA + Electron-transferring flavoprotein <=> Crotonoyl-CoA + Reduced electron-transferring flavoprotein + CO2 (R02488, EC 1.3.8.6). Catalysed by glutaryl-CoA dehydrogenase: AArc1_0920.
- Acetoacetyl-CoA => Acetyl-CoA. 2 Acetyl-CoA <=> CoA + Acetoacetyl-CoA (R00238, EC 2.3.1.9). Catalysed by acetyl-CoA C-acetyltransferase: AArc1_0663, AArc1_1977, AArc1_2484, AArc1_2626, AArc1_3045.
- 5-Hydroxykynurenamine => 4,6-Dihydroxyquinoline. 5-Hydroxykynurenamine + H2O + Oxygen <=> 4,6-Dihydroxyquinoline + Ammonia + Hydrogen peroxide + H2O (R04908, EC 1.4.3.4). Catalysed by monoamine oxidase: AArc1_2603.
- Serotonin => 5-Hydroxyindoleacetaldehyde. Serotonin + H2O + Oxygen <=> 5-Hydroxyindoleacetaldehyde + Ammonia + Hydrogen peroxide (R02908, EC 1.4.3.4). Catalysed by monoamine oxidase: AArc1_2603.
- 5-Hydroxyindoleacetaldehyde => 5-Hydroxyindoleacetate. 5-Hydroxyindoleacetaldehyde + NAD+ + H2O <=> 5-Hydroxyindoleacetate + H+ + NADH (R04903, EC 1.2.1.3). Catalysed by aldehyde dehydrogenase (NAD+): AArc1_2485.
- Tryptamine => Indole-3-acetaldehyde. Tryptamine + H2O + Oxygen <=> Indole-3-acetaldehyde + Ammonia + Hydrogen peroxide (R02173, EC 1.4.3.4). Catalysed by monoamine oxidase: AArc1_2603.
